# Taurine and hypotaurine metabolism - Streptococcus pyogenes MGAS8232 (serotype M18)
KEGG pathway spm00430
Organism: Streptococcus pyogenes MGAS8232 (serotype M18) (Prokaryotes > Bacteria > Bacilli > Streptococcus)
Genes are placed on KEGG's reference pathway by orthology. The organism may not use every step.
Class: Metabolism > Metabolism of other amino acids

[Phosphate acetyltransferase-acetate kinase pathway, acetyl-CoA => acetate (module M00579, complete in this genome)]
1. Acetyl-CoA <=> Acetyl phosphate. Acetyl-CoA + Orthophosphate <=> CoA + Acetyl phosphate (R00230, EC 2.3.1.8). Catalysed by phosphate acetyltransferase: pta (spyM18_1089).
2. Acetyl phosphate <=> Acetate. ATP + Acetate <=> ADP + Acetyl phosphate (R00315, EC 2.7.2.1). Catalysed by acetate kinase: spyM18_0111.

[Modules complete in this genome]
- Phosphate acetyltransferase-acetate kinase pathway, acetyl-CoA => acetate (M00579)
